ethylene glycol biosynthesis (engineered) in Bifidobacterium adolescentis
Subsystem of protein (wtscott31/megasphaera-mjr8396c-gem), a genome-scale metabolic model of Bifidobacterium adolescentis. It holds 6 reactions and 6 genes.

1. Ethanol:NADP+ oxidoreductase, EC 1.1.1.2
   NADP + Ethanol <=> H+ + NADPH + Acetaldehyde  (cytosol)
   Genes: WP_003808254.1 or WP_034984259.1 or WP_038444075.1 or WP_038445184.1
   KEGG R00746; MetaNetX MNXR95726

2. Glycerol:NADP+ oxidoreductase, EC 1.1.1.21
   NADP + Glycerol <=> H+ + NADPH + D-Glyceraldehyde  (cytosol)
   Genes: WP_003808254.1 or WP_034984259.1 or WP_038444075.1 or WP_038445184.1 or WP_038445431.1
   KEGG R01041; MetaNetX MNXR95711

3. (R)-Mevalonate:NADP+ oxidoreductase, EC 1.1.1.2
   NADPH + Mevaldate => NADP + Mevalonic acid  (cytosol)
   Genes: WP_003808254.1 or WP_034984259.1 or WP_038444075.1 or WP_038445184.1
   KEGG R02247; MetaNetX MNXR107404

4. D-Xylonate hydro-lyase, EC 4.2.1.82
   D-Xylonate => H2O + 2-Dehydro-3-deoxy-D-xylonate  (cytosol)
   Genes: WP_003808620.1
   KEGG R02429; MetaNetX MNXR107501

5. indole-3-ethanol:NADP+ oxidoreductase, EC 1.1.1.2
   NADP + Tryptophol <=> H+ + NADPH + Indoleacetaldehyde  (cytosol)
   Genes: WP_003808254.1 or WP_034984259.1 or WP_038444075.1 or WP_038445184.1
   KEGG R02680; MetaNetX MNXR107662

6. 6-Hydroxyhexanoate:NADP+ oxidoreductase, EC 1.1.1.2
   NADP + 6-Hydroxyhexanoate <=> H+ + NADPH + 6-Oxohexanoate  (cytosol)
   Genes: WP_003808254.1 or WP_034984259.1 or WP_038444075.1 or WP_038445184.1
   KEGG R05231; MetaNetX MNXR109407

Genes: WP_003808254.1, WP_034984259.1, WP_038444075.1, WP_038445184.1, WP_038445431.1, WP_003808620.1